Enterobacter-Hormaechei (paromita98/RECONSTRUCTION-OF-GENOME-SCALE-METABOLIC-MODEL), a genome-scale metabolic model of Enterobacter hormaechei: subsystems with one or two reactions (part 2 of 5)

1. ATP:L-aspartate 4-phosphotransferase, EC 2.7.2.4
   ATP + L-Aspartate <-> ADP + 4-Phospho-L-aspartate  (cytosol)
   Genes: NZ_CP035385_1_4709570_4707201 or NZ_CP035385_1_640589_643048
2. L-Aspartate-4-semialdehyde:NADP+ oxidoreductase (phosphorylating), EC 1.2.1.11
   Phosphate + NADP + L-Aspartate4-semialdehyde <-> H+ + NADPH + 4-Phospho-L-aspartate  (cytosol)
   Genes: NZ_CP035385_1_4462250_4461153
Subsystem: PWY-6559-2

1. L-Aspartate:ammonia ligase (AMP-forming), EC 6.3.1.1
   NH3 + ATP + L-Aspartate -> PPi + 2 H+ + AMP + L-Asparagine  (cytosol)
   Genes: NZ_CP035385_1_4819694_4818705
2. L-aspartate:L-glutamine amido-ligase (AMP-forming), EC 6.3.5.4
   H2O + ATP + L-Glutamine + L-Aspartate -> PPi + 2 H+ + L-Glutamate + AMP + L-Asparagine  (cytosol)
Subsystem: L-asparagine biosynthesis I

1. L-Aspartate:ammonia ligase (AMP-forming), EC 6.3.1.1
   NH3 + ATP + L-Aspartate -> PPi + 2 H+ + AMP + L-Asparagine  (cytosol)
   Genes: NZ_CP035385_1_4819694_4818705
Subsystem: L-asparagine biosynthesis II

1. L-Asparagine amidohydrolase, EC 3.5.1.38, 3.5.1.1
   H2O + L-Asparagine -> NH3 + L-Aspartate  (cytosol)
   Genes: NZ_CP035385_1_1899223_1898210
Subsystem: L-asparagine degradation I

1. L-Asparagine amidohydrolase, EC 3.5.1.38, 3.5.1.1
   H2O + L-Asparagine -> NH3 + L-Aspartate  (cytosol)
   Genes: NZ_CP035385_1_1899223_1898210
Subsystem: PWY-8402

1. L-aspartate 1-carboxy-lyase (beta-alanine-forming), EC 4.1.1.11
   H+ + L-Aspartate -> CO2 + beta-Alanine  (cytosol)
2. 3-Sulfo-L-alanine carboxy-lyase (taurine-forming), EC 4.1.1.29
   H+ + L-Cysteate -> CO2 + Taurine  (cytosol)
   Genes: NZ_CP035385_1_130256_129054
Subsystem: L-glutamate degradation IX (via 4-aminobutanoate)

1. L-aspartate 1-carboxy-lyase (beta-alanine-forming), EC 4.1.1.11
   H+ + L-Aspartate -> CO2 + beta-Alanine  (cytosol)
Subsystem: beta-alanine biosynthesis III

1. L-Aspartate ammonia-lyase, EC 4.3.1.1
   L-Aspartate -> NH3 + Fumarate  (cytosol)
   Genes: NZ_CP035385_1_2108826_2110217 or NZ_CP035385_1_397660_396227
Subsystem: PWY-8419

1. glutathione gamma-glutamylaminopeptidase, EC 3.4.19.13
   H2O + GSH -> L-Glutamate + Cys-Gly  (cytosol)
   Genes: NZ_CP035385_1_4470616_4468919
Subsystem: S-(6-hydroxy-4-methylhexan-4-yl)-L-cysteinylglycine biosynthesis

1. L-Glutamate:L-cysteine gamma-ligase (ADP-forming), EC 6.3.2.2
   ATP + L-Glutamate + L-Cysteine -> Phosphate + H+ + ADP + gamma-Glutamylcysteine  (cytosol)
   Genes: NZ_CP035385_1_1164872_1163754 or NZ_CP035385_1_3635749_3634208
2. gamma-L-Glutamyl-L-cysteine:glycine ligase (ADP-forming), EC 6.3.2.3
   ATP + Glycine + gamma-Glutamylcysteine -> Phosphate + H+ + ADP + GSH  (cytosol)
   Genes: NZ_CP035385_1_3889620_3890564
Subsystem: glutathione biosynthesis

1. L-Glutamate:L-cysteine gamma-ligase (ADP-forming), EC 6.3.2.2
   ATP + L-Glutamate + L-Cysteine -> Phosphate + H+ + ADP + gamma-Glutamylcysteine  (cytosol)
   Genes: NZ_CP035385_1_1164872_1163754 or NZ_CP035385_1_3635749_3634208
2. gamma-L-Glutamyl-L-cysteine:glycine ligase (ADP-forming), EC 6.3.2.3
   ATP + Glycine + gamma-Glutamylcysteine -> Phosphate + H+ + ADP + GSH  (cytosol)
   Genes: NZ_CP035385_1_3889620_3890564
Subsystem: ophthalmate biosynthesis

1. Cytidine-5'-monophosphate phosphoribohydrolase, EC 3.2.2.10
   H2O + CMP <-> ribose-5-phosphate + Cytosine  (cytosol)
   Genes: NZ_CP035385_1_3734255_3735610
2. Cytidine-5'-monophosphate phosphoribohydrolase, EC 3.2.2.10
   H2O + CMP <-> Cytosine + alpha-D-Ribose 5-phosphate  (cytosol)
   Genes: NZ_CP035385_1_3734255_3735610
Subsystem: arginomycin biosynthesis

1. Cytidine-5'-monophosphate phosphoribohydrolase, EC 3.2.2.10
   H2O + CMP <-> ribose-5-phosphate + Cytosine  (cytosol)
   Genes: NZ_CP035385_1_3734255_3735610
2. Cytidine-5'-monophosphate phosphoribohydrolase, EC 3.2.2.10
   H2O + CMP <-> Cytosine + alpha-D-Ribose 5-phosphate  (cytosol)
   Genes: NZ_CP035385_1_3734255_3735610
Subsystem: blasticidin S biosynthesis

1. oxalyl-CoA carboxy-lyase (formyl-CoA-forming), EC 4.1.1.8
   H+ + Oxalyl-CoA -> CO2 + Formyl-CoA  (cytosol)
2. Formyl-CoA hydrolase, EC 3.1.2.10
   H2O + Formyl-CoA -> 2 H+ + CoA + Formate  (cytosol)
Subsystem: oxalate degradation VI

1. ATP:sulfate adenylyltransferase, EC 2.7.7.4
   ATP + Sulfate <-> PPi + APS  (cytosol)
   Genes: NZ_CP035385_1_3696504_3695083 and NZ_CP035385_1_3697422_3696517
2. ATP:selenate adenylyltransferase, EC 2.7.7.4
   ATP + Selenate -> PPi + H+ + Adenylylselenate  (cytosol)
   Genes: NZ_CP035385_1_3696504_3695083 and NZ_CP035385_1_3697422_3696517
Subsystem: dissimilatory sulfate reduction I (to hydrogen sufide))

1. ATP:sulfate adenylyltransferase, EC 2.7.7.4
   ATP + Sulfate <-> PPi + APS  (cytosol)
   Genes: NZ_CP035385_1_3696504_3695083 and NZ_CP035385_1_3697422_3696517
2. ATP:selenate adenylyltransferase, EC 2.7.7.4
   ATP + Selenate -> PPi + H+ + Adenylylselenate  (cytosol)
   Genes: NZ_CP035385_1_3696504_3695083 and NZ_CP035385_1_3697422_3696517
Subsystem: sulfite oxidation III

1. ATP:riboflavin 5'-phosphotransferase, EC 2.7.1.26
   Riboflavin + ATP -> H+ + ADP + FMN  (cytosol)
Subsystem: roseoflavin biosynthesis

1. L-Arginine amidinohydrolase, EC 3.5.3.1
   H2O + L-Arginine -> Urea + Ornithine  (cytosol)
Subsystem: L-arginine degradation VII (arginase 3 pathway)

1. L-Arginine amidinohydrolase, EC 3.5.3.1
   H2O + L-Arginine -> Urea + Ornithine  (cytosol)
Subsystem: canavanine degradation

1. L-Arginine amidinohydrolase, EC 3.5.3.1
   H2O + L-Arginine -> Urea + Ornithine  (cytosol)
2. L-ornithine carboxy-lyase (putrescine-forming), EC 4.1.1.17
   H+ + Ornithine -> CO2 + Putrescine  (cytosol)
   Genes: NZ_CP035385_1_3914783_3912651
Subsystem: putrescine biosynthesis III

1. L-Arginine iminohydrolase, EC 3.5.3.6
   H2O + L-Arginine -> NH3 + Citrulline  (cytosol)
   Genes: NZ_CP035385_1_522078_520888
Subsystem: PWY4

1. L-arginine carboxy-lyase (agmatine-forming), EC 4.1.1.19
   H+ + L-Arginine -> CO2 + Agmatine  (cytosol)
   Genes: NZ_CP035385_1_1303234_1301264 or NZ_CP035385_1_3883599_3881710 or NZ_CP035385_1_3914783_3912651 or NZ_CP035385_1_835742_837817
Subsystem: L-arginine degradation IV (arginine decarboxylase/agmatine deiminase pathway)

1. L-arginine carboxy-lyase (agmatine-forming), EC 4.1.1.19
   H+ + L-Arginine -> CO2 + Agmatine  (cytosol)
   Genes: NZ_CP035385_1_1303234_1301264 or NZ_CP035385_1_3883599_3881710 or NZ_CP035385_1_3914783_3912651 or NZ_CP035385_1_835742_837817
Subsystem: arginine dependent acid resistance

1. L-arginine carboxy-lyase (agmatine-forming), EC 4.1.1.19
   H+ + L-Arginine -> CO2 + Agmatine  (cytosol)
   Genes: NZ_CP035385_1_1303234_1301264 or NZ_CP035385_1_3883599_3881710 or NZ_CP035385_1_3914783_3912651 or NZ_CP035385_1_835742_837817
2. Agmatine amidinohydrolase, EC 3.5.3.11
   H2O + Agmatine -> Urea + Putrescine  (cytosol)
   Genes: NZ_CP035385_1_3881491_3880580
Subsystem: L-arginine degradation III (arginine decarboxylase/agmatinase pathway)

1. L-arginine carboxy-lyase (agmatine-forming), EC 4.1.1.19
   H+ + L-Arginine -> CO2 + Agmatine  (cytosol)
   Genes: NZ_CP035385_1_1303234_1301264 or NZ_CP035385_1_3883599_3881710 or NZ_CP035385_1_3914783_3912651 or NZ_CP035385_1_835742_837817
2. Agmatine amidinohydrolase, EC 3.5.3.11
   H2O + Agmatine -> Urea + Putrescine  (cytosol)
   Genes: NZ_CP035385_1_3881491_3880580
Subsystem: putrescine biosynthesis I

1. L-arginine carboxy-lyase (agmatine-forming), EC 4.1.1.19
   H+ + L-Arginine -> CO2 + Agmatine  (cytosol)
   Genes: NZ_CP035385_1_1303234_1301264 or NZ_CP035385_1_3883599_3881710 or NZ_CP035385_1_3914783_3912651 or NZ_CP035385_1_835742_837817
Subsystem: putrescine biosynthesis II

1. acetyl-CoA:L-serine O-acetyltransferase, EC 2.3.1.30
   Acetyl-CoA + L-Serine -> CoA + O-Acetyl-L-serine  (cytosol)
   Genes: NZ_CP035385_1_158904_159722
Subsystem: D-cycloserine biosynthesis

1. acetyl-CoA:L-serine O-acetyltransferase, EC 2.3.1.30
   Acetyl-CoA + L-Serine -> CoA + O-Acetyl-L-serine  (cytosol)
   Genes: NZ_CP035385_1_158904_159722
2. Oxalyl-CoA:L-2,3-diaminopropanoate N3-oxalyltransferase, EC 2.3.1.58
   Oxalyl-CoA + L-2,3-Diaminopropionate -> H+ + CoA + N3-Oxalyl-L-2,3-diaminopropanoate  (cytosol)
   Genes: NZ_CP035385_1_3371141_3372091
Subsystem: N-3-oxalyl-L-2,3-diaminopropanoate biosynthesis

1. serine racemase, EC 5.1.1.10, 5.1.1.18
   L-Serine <-> D-Serine  (cytosol)
2. D-Ala-D-Ala dipeptidase, EC 3.4.13.22
   H2O + Ala-Ala -> 2 D-Alanine  (cytosol)
   Genes: NZ_CP035385_1_2409721_2410272
Subsystem: vancomycin resistance II

1. serine racemase, EC 5.1.1.10, 5.1.1.18
   L-Serine <-> D-Serine  (cytosol)
Subsystem: PWY-8140

1. methanol:hydrogen-peroxide oxidoreductase, EC 1.11.1.6, 1.11.1.21
   H2O2 + Methanol -> 2 H2O + Formaldehyde  (cytosol)
   Genes: NZ_CP035385_1_1932781_1930724
2. L-phenylalanine:oxygen oxidoreductase (decarboxylating), EC 1.11.1.7
   O2 + L-Phenylalanine -> H2O + CO2 + 2-Phenylacetamide  (cytosol)
Subsystem: betanidin degradation

1. methanol:hydrogen-peroxide oxidoreductase, EC 1.11.1.6, 1.11.1.21
   H2O2 + Methanol -> 2 H2O + Formaldehyde  (cytosol)
   Genes: NZ_CP035385_1_1932781_1930724
2. L-phenylalanine:oxygen oxidoreductase (decarboxylating), EC 1.11.1.7
   O2 + L-Phenylalanine -> H2O + CO2 + 2-Phenylacetamide  (cytosol)
Subsystem: matairesinol biosynthesis

1. methanol:hydrogen-peroxide oxidoreductase, EC 1.11.1.6, 1.11.1.21
   H2O2 + Methanol -> 2 H2O + Formaldehyde  (cytosol)
   Genes: NZ_CP035385_1_1932781_1930724
2. L-phenylalanine:oxygen oxidoreductase (decarboxylating), EC 1.11.1.7
   O2 + L-Phenylalanine -> H2O + CO2 + 2-Phenylacetamide  (cytosol)
Subsystem: sesamin biosynthesis

1. methanol:hydrogen-peroxide oxidoreductase, EC 1.11.1.6, 1.11.1.21
   H2O2 + Methanol -> 2 H2O + Formaldehyde  (cytosol)
   Genes: NZ_CP035385_1_1932781_1930724
2. L-phenylalanine:oxygen oxidoreductase (decarboxylating), EC 1.11.1.7
   O2 + L-Phenylalanine -> H2O + CO2 + 2-Phenylacetamide  (cytosol)
Subsystem: justicidin B biosynthesis

1. methanol:hydrogen-peroxide oxidoreductase, EC 1.11.1.6, 1.11.1.21
   H2O2 + Methanol -> 2 H2O + Formaldehyde  (cytosol)
   Genes: NZ_CP035385_1_1932781_1930724
2. L-phenylalanine:oxygen oxidoreductase (decarboxylating), EC 1.11.1.7
   O2 + L-Phenylalanine -> H2O + CO2 + 2-Phenylacetamide  (cytosol)
Subsystem: baicalein degradation (hydrogen peroxide detoxification)

1. methanol:hydrogen-peroxide oxidoreductase, EC 1.11.1.6, 1.11.1.21
   H2O2 + Methanol -> 2 H2O + Formaldehyde  (cytosol)
   Genes: NZ_CP035385_1_1932781_1930724
2. L-phenylalanine:oxygen oxidoreductase (decarboxylating), EC 1.11.1.7
   O2 + L-Phenylalanine -> H2O + CO2 + 2-Phenylacetamide  (cytosol)
Subsystem: xanthommatin biosynthesis

1. Formaldehyde:NAD+ oxidoreductase, EC 1.2.1.46
   H2O + NAD + Formaldehyde -> 2 H+ + NADH + Formate  (cytosol)
Subsystem: formaldehyde oxidation IV (thiol-independent)

1. Sarcosine:oxygen oxidoreductase (demethylating), EC 1.5.3.1
   H2O + O2 + Sarcosine -> H2O2 + Glycine + Formaldehyde  (cytosol)
   Genes: NZ_CP035385_1_1680419_1679319
Subsystem: creatinine degradation I

1. Sarcosine:oxygen oxidoreductase (demethylating), EC 1.5.3.1
   H2O + O2 + Sarcosine -> H2O2 + Glycine + Formaldehyde  (cytosol)
   Genes: NZ_CP035385_1_1680419_1679319
2. Creatinine iminohydrolase, EC 3.5.4.21
   H2O + H+ + Creatinine -> NH3 + N-Methylhydantoin  (cytosol)
   Genes: NZ_CP035385_1_4281626_4282903
Subsystem: creatinine degradation II

1. ATP:thiamine phosphotransferase, EC 2.7.1.89
   ATP + Thiamin -> H+ + ADP + Thiamine phosphate  (cytosol)
   Genes: NZ_CP035385_1_1724267_1725085
2. ATP:thiamin-phosphate phosphotransferase, EC 2.7.4.16
   H+ + ATP + Thiamine phosphate -> TPP + ADP  (cytosol)
Subsystem: thiamine salvage I

1. L-Galactono-1,4-lactone:ferricytochrome-c oxidoreductase, EC 1.3.2.3
   2 Cytochrome c3+ + L-Galactono-1,4-lactone -> 3 H+ + 2 Cytochrome c2+ + L-Ascorbate  (cytosol)
2. rxn07494, EC 1.3.2.3
   2 Cytochrome c3+ + L-Ascorbate -> 2 H+ + 2 Cytochrome c2+ + Dehydroascorbate  (cytosol)
Subsystem: L-ascorbate biosynthesis VII (plants, D-galacturonate pathway)

1. rxn02280, EC 1.11.1.11
   2 H+ + 2 Ascorbate radical -> L-Ascorbate + Dehydroascorbate  (cytosol)
2. L-Ascorbate:hydrogen-peroxide oxidoreductase, EC 1.11.1.11
   H2O2 + L-Ascorbate -> 2 H2O + Dehydroascorbate  (cytosol)
Subsystem: L-ascorbate degradation III

1. S-Adenosyl-L-methionine:L-methionine S-methyltransferase, EC 2.1.1.12
   L-Methionine + S-Adenosyl-L-methionine <-> S-Adenosyl-homocysteine + S-Methyl-L-methionine  (cytosol)
   Genes: NZ_CP035385_1_1618568_1617366
2. S-Adenosyl-L-methionine:L-methionine S-methyltransferase, EC 2.1.1.12
   S-Adenosyl-L-methionine + Selenomethionine -> S-Adenosyl-homocysteine + Se-Methylselenomethionine  (cytosol)
   Genes: NZ_CP035385_1_1618568_1617366
Subsystem: seleno-amino acid detoxification and volatilization II

1. ornithine racemase, EC 5.1.1.10, 5.1.1.12
   Ornithine <-> D-Ornithine  (cytosol)
   Genes: NZ_CP035385_1_3784762_3784076
Subsystem: staphyloferrin A biosynthesis

1. L-Tryptophan:2-oxoglutarate aminotransferase, EC 2.6.1.1, 2.6.1.57, 2.6.1.27
   2-Oxoglutarate + L-Tryptophan <-> L-Glutamate + Indolepyruvate  (cytosol)
   Genes: NZ_CP035385_1_1581564_1580377 or NZ_CP035385_1_326841_328031
2. 5-Hydroxy-L-tryptophan:2-oxoglutarate aminotransferase, EC 2.6.1.1, 2.6.1.57, 2.6.1.27
   2-Oxoglutarate + 5-Hydroxy-L-tryptophan <-> L-Glutamate + 5-Hydroxyindolepyruvate  (cytosol)
   Genes: NZ_CP035385_1_1581564_1580377 or NZ_CP035385_1_326841_328031
Subsystem: (S)-reticuline biosynthesis I

1. L-Tryptophan:2-oxoglutarate aminotransferase, EC 2.6.1.1, 2.6.1.57, 2.6.1.27
   2-Oxoglutarate + L-Tryptophan <-> L-Glutamate + Indolepyruvate  (cytosol)
   Genes: NZ_CP035385_1_1581564_1580377 or NZ_CP035385_1_326841_328031
2. 5-Hydroxy-L-tryptophan:2-oxoglutarate aminotransferase, EC 2.6.1.1, 2.6.1.57, 2.6.1.27
   2-Oxoglutarate + 5-Hydroxy-L-tryptophan <-> L-Glutamate + 5-Hydroxyindolepyruvate  (cytosol)
   Genes: NZ_CP035385_1_1581564_1580377 or NZ_CP035385_1_326841_328031
Subsystem: L-tyrosine degradation II

1. L-Tryptophan:2-oxoglutarate aminotransferase, EC 2.6.1.1, 2.6.1.57, 2.6.1.27
   2-Oxoglutarate + L-Tryptophan <-> L-Glutamate + Indolepyruvate  (cytosol)
   Genes: NZ_CP035385_1_1581564_1580377 or NZ_CP035385_1_326841_328031
2. 5-Hydroxy-L-tryptophan:2-oxoglutarate aminotransferase, EC 2.6.1.1, 2.6.1.57, 2.6.1.27
   2-Oxoglutarate + 5-Hydroxy-L-tryptophan <-> L-Glutamate + 5-Hydroxyindolepyruvate  (cytosol)
   Genes: NZ_CP035385_1_1581564_1580377 or NZ_CP035385_1_326841_328031
Subsystem: 4-hydroxyphenylpyruvate biosynthesis

1. L-Tryptophan:2-oxoglutarate aminotransferase, EC 2.6.1.1, 2.6.1.57, 2.6.1.27
   2-Oxoglutarate + L-Tryptophan <-> L-Glutamate + Indolepyruvate  (cytosol)
   Genes: NZ_CP035385_1_1581564_1580377 or NZ_CP035385_1_326841_328031
2. 5-Hydroxy-L-tryptophan:2-oxoglutarate aminotransferase, EC 2.6.1.1, 2.6.1.57, 2.6.1.27
   2-Oxoglutarate + 5-Hydroxy-L-tryptophan <-> L-Glutamate + 5-Hydroxyindolepyruvate  (cytosol)
   Genes: NZ_CP035385_1_1581564_1580377 or NZ_CP035385_1_326841_328031
Subsystem: atromentin biosynthesis

1. L-Tryptophan:2-oxoglutarate aminotransferase, EC 2.6.1.1, 2.6.1.57, 2.6.1.27
   2-Oxoglutarate + L-Tryptophan <-> L-Glutamate + Indolepyruvate  (cytosol)
   Genes: NZ_CP035385_1_1581564_1580377 or NZ_CP035385_1_326841_328031
2. 5-Hydroxy-L-tryptophan:2-oxoglutarate aminotransferase, EC 2.6.1.1, 2.6.1.57, 2.6.1.27
   2-Oxoglutarate + 5-Hydroxy-L-tryptophan <-> L-Glutamate + 5-Hydroxyindolepyruvate  (cytosol)
   Genes: NZ_CP035385_1_1581564_1580377 or NZ_CP035385_1_326841_328031
Subsystem: L-tyrosine degradation I

1. L-phenylalanine ammonia-lyase (trans-cinnamate-forming), EC 4.3.1.23, 4.3.1.25
   L-Phenylalanine -> NH3 + (E)-Cinnamate  (cytosol)
Subsystem: phenylpropanoid biosynthesis, initial reactions

1. L-phenylalanine ammonia-lyase (trans-cinnamate-forming), EC 4.3.1.23, 4.3.1.25
   L-Phenylalanine -> NH3 + (E)-Cinnamate  (cytosol)
Subsystem: ephedrine biosynthesis

1. L-phenylalanine ammonia-lyase (trans-cinnamate-forming), EC 4.3.1.23, 4.3.1.25
   L-Phenylalanine -> NH3 + (E)-Cinnamate  (cytosol)
Subsystem: trans-cinnamoyl-CoA biosynthesis

1. (R)-Lactate:NAD+ oxidoreductase, EC 1.1.1.28
   NAD + D-Lactate <-> H+ + Pyruvate + NADH  (cytosol)
2. D-Ala-D-Ala dipeptidase, EC 3.4.13.22
   H2O + Ala-Ala -> 2 D-Alanine  (cytosol)
   Genes: NZ_CP035385_1_2409721_2410272
Subsystem: vancomycin resistance I

1. (R)-Lactate:NAD+ oxidoreductase, EC 1.1.1.28
   NAD + D-Lactate <-> H+ + Pyruvate + NADH  (cytosol)
Subsystem: PWY-8274

1. Isocitrate:NAD+ oxidoreductase (decarboxylating), EC 1.1.1.286, 1.1.1.41
   NAD + Isocitrate -> CO2 + NADH + 2-Oxoglutarate  (cytosol)
2. L-2-Aminoadipate:2-oxoglutarate aminotransferase, EC 2.6.1.39
   2-Oxoglutarate + L-2-Aminoadipate <-> L-Glutamate + 2-Oxoadipate  (cytosol)
   Genes: NZ_CP035385_1_3605714_3604599
Subsystem: L-lysine biosynthesis IV

1. Isocitrate:NAD+ oxidoreductase (decarboxylating), EC 1.1.1.286, 1.1.1.41
   NAD + Isocitrate -> CO2 + NADH + 2-Oxoglutarate  (cytosol)
Subsystem: coenzyme B biosynthesis

1. Isocitrate:NAD+ oxidoreductase (decarboxylating), EC 1.1.1.286, 1.1.1.41
   NAD + Isocitrate -> CO2 + NADH + 2-Oxoglutarate  (cytosol)
2. L-2-Aminoadipate:2-oxoglutarate aminotransferase, EC 2.6.1.39
   2-Oxoglutarate + L-2-Aminoadipate <-> L-Glutamate + 2-Oxoadipate  (cytosol)
   Genes: NZ_CP035385_1_3605714_3604599
Subsystem: L-lysine biosynthesis V

1. Succinate-semialdehyde:NAD+ oxidoreductase, EC 1.2.1.24
   H2O + NAD + 4-Oxobutanoate -> 2 H+ + NADH + Succinate  (cytosol)
   Genes: NZ_CP035385_1_1187028_1185559 or NZ_CP035385_1_2208877_2210373 or NZ_CP035385_1_2261572_2263008 or NZ_CP035385_1_2338195_2339535 or NZ_CP035385_1_2487353_2485905 or NZ_CP035385_1_3870163_3868730 or NZ_CP035385_1_4301117_4299681 or NZ_CP035385_1_4646031_4644496 or NZ_CP035385_1_571701_573122 or NZ_CP035385_1_590638_589175
Subsystem: 4-aminobutanoate degradation IV

1. Succinate-semialdehyde:NAD+ oxidoreductase, EC 1.2.1.24
   H2O + NAD + 4-Oxobutanoate -> 2 H+ + NADH + Succinate  (cytosol)
   Genes: NZ_CP035385_1_1187028_1185559 or NZ_CP035385_1_2208877_2210373 or NZ_CP035385_1_2261572_2263008 or NZ_CP035385_1_2338195_2339535 or NZ_CP035385_1_2487353_2485905 or NZ_CP035385_1_3870163_3868730 or NZ_CP035385_1_4301117_4299681 or NZ_CP035385_1_4646031_4644496 or NZ_CP035385_1_571701_573122 or NZ_CP035385_1_590638_589175
Subsystem: N-methylpyrrolidone degradation

1. Succinate-semialdehyde:NADP+ oxidoreductase, EC 1.2.1.79
   H2O + NADP + 4-Oxobutanoate -> 2 H+ + NADPH + Succinate  (cytosol)
   Genes: NZ_CP035385_1_1187028_1185559 or NZ_CP035385_1_2208877_2210373 or NZ_CP035385_1_2261572_2263008 or NZ_CP035385_1_2338195_2339535 or NZ_CP035385_1_2487326_2485905 or NZ_CP035385_1_3870163_3868730 or NZ_CP035385_1_4301117_4299681 or NZ_CP035385_1_4646031_4644496 or NZ_CP035385_1_571692_573056 or NZ_CP035385_1_590638_589175
Subsystem: nicotine degradation II (pyrrolidine pathway)

1. Acetyl-CoA:carbon-dioxide ligase (ADP-forming), EC 6.4.1.2
   ATP + H2CO3 + Acetyl-CoA -> Phosphate + H+ + ADP + Malonyl-CoA  (cytosol)
   Genes: (NZ_CP035385_1_3320623_3319721 or NZ_CP035385_1_4386979_4386155) and NZ_CP035385_1_4386146_4385349 and NZ_CP035385_1_834625_835578
Subsystem: jadomycin biosynthesis

1. D-Mannitol-1-phosphate:NAD+ 5-oxidoreductase, EC 1.1.1.17
   NAD + D-mannitol-1-phosphate <-> H+ + NADH + D-fructose-6-phosphate  (cytosol)
   Genes: NZ_CP035385_1_4653465_4654610
2. D-Mannitol-1-phosphate:NAD+ 5-oxidoreductase, EC 1.1.1.17
   NAD + D-mannitol-1-phosphate <-> H+ + NADH + 6-O-phosphonato-beta-D-fructofuranose  (cytosol)
   Genes: NZ_CP035385_1_3649354_3650130 or NZ_CP035385_1_4653465_4654610
Subsystem: mannitol degradation I

1. D-mannose-6-phosphate aldose-ketose-isomerase, EC 5.3.1.8
   D-mannose-6-phosphate <-> D-fructose-6-phosphate  (cytosol)
   Genes: NZ_CP035385_1_2106797_2105625
2. D-mannose-6-phosphate aldose-ketose-isomerase, EC 5.3.1.8
   D-mannose-6-phosphate <-> 6-O-phosphonato-beta-D-fructofuranose  (cytosol)
   Genes: NZ_CP035385_1_2106797_2105625
Subsystem: D-mannose degradation I

1. Urea:carbon-dioxide ligase (ADP-forming), EC 6.3.4.6, 3.5.1.45
   ATP + Urea + H2CO3 -> Phosphate + H+ + ADP + Allophanate  (cytosol)
2. Urea carboxylase, EC 6.3.4.6, 3.5.1.45
   H2O + CO2 + ATP + Urea -> Phosphate + 2 H+ + ADP + Allophanate  (cytosol)
Subsystem: urea degradation I

1. L-Cysteine hydrogen-sulfide-lyase (deaminating; pyruvate-forming), EC 4.4.1.13, 4.4.1.6, 4.4.1.8
   H2O + L-Cysteine -> H+ + Pyruvate + NH3 + H2S  (cytosol)
   Genes: NZ_CP035385_1_2000799_1999672 or NZ_CP035385_1_4710778_4709621
Subsystem: L-cysteine degradation II

1. Nitrite reductase (NAD(P)H), EC 1.7.1.4, 1.6.6.4
   5 H+ + Nitrite + 3 NADPH -> 2 H2O + NH3 + 3 NADP  (cytosol)
   Genes: NZ_CP035385_1_2678046_2675251 or NZ_CP035385_1_4400705_4403122
Subsystem: nitrate reduction V (assimilatory)

1. nitrite:NAD+ oxidoreductase, EC 1.7.1.1, 1.6.6.1
   H+ + NADH + Nitrate -> H2O + Nitrite + NAD  (cytosol)
   Genes: (NZ_CP035385_1_1986763_1984625 or NZ_CP035385_1_2675251_2673218 or NZ_CP035385_1_354784_352661) and NZ_CP035385_1_2679228_2678125 and NZ_CP035385_1_4319112_4320107
2. Ammonia:ferredoxin oxidoreductase, EC 1.7.7.1
   8 H+ + Nitrite + 6 Reducedferredoxin -> 2 H2O + NH3 + 6 Oxidizedferredoxin  (cytosol)
Subsystem: nitrate reduction II (assimilatory)

1. Anthranilate,NADH:oxygen oxidoreductase (1,2-hydroxylating, deaminating, decarboxylating), EC 1.14.12.1
   3 H+ + O2 + NADH + Anthranilate -> CO2 + NH3 + NAD + Catechol  (cytosol)
2. Anthranilate,NADPH:oxygen oxidoreductase (1,2-hydroxylating, deaminating, decarboxylating), EC 1.14.12.1
   3 H+ + O2 + NADPH + Anthranilate -> CO2 + NH3 + NADP + Catechol  (cytosol)
Subsystem: 2-nitrobenzoate degradation II

1. Anthranilate,NADH:oxygen oxidoreductase (1,2-hydroxylating, deaminating, decarboxylating), EC 1.14.12.1
   3 H+ + O2 + NADH + Anthranilate -> CO2 + NH3 + NAD + Catechol  (cytosol)
2. Anthranilate,NADPH:oxygen oxidoreductase (1,2-hydroxylating, deaminating, decarboxylating), EC 1.14.12.1
   3 H+ + O2 + NADPH + Anthranilate -> CO2 + NH3 + NADP + Catechol  (cytosol)
Subsystem: anthranilate degradation I (aerobic)

1. Succinyl-CoA:acetyl-CoA C-acyltransferase, EC 2.3.1.16
   CoA + 3-Oxoadipyl-CoA -> Acetyl-CoA + Succinyl-CoA  (cytosol)
   Genes: NZ_CP035385_1_2227437_2228636 or NZ_CP035385_1_3798799_3797633
Subsystem: 3-oxoadipate degradation

1. Succinyl-CoA:acetyl-CoA C-acyltransferase, EC 2.3.1.16
   CoA + 3-Oxoadipyl-CoA -> Acetyl-CoA + Succinyl-CoA  (cytosol)
   Genes: NZ_CP035385_1_2227437_2228636 or NZ_CP035385_1_3798799_3797633
Subsystem: 4-methylcatechol degradation (ortho cleavage)

1. hydrogen-sulfide:NADP+ oxidoreductase, EC 1.8.1.2
   3 H+ + 3 NADPH + Sulfite -> 3 H2O + 3 NADP + H2S  (cytosol)
   Genes: NZ_CP035385_1_3702711_3701002 and NZ_CP035385_1_3704516_3702714
Subsystem: thiosulfate oxidation I (to tetrathionate)

1. GDP-mannose 4,6-hydro-lyase (GDP-4-dehydro-6-deoxy-D-mannose-forming), EC 4.2.1.47
   GDP-mannose -> H2O + GDP-4-dehydro-D-rhamnose  (cytosol)
   Genes: NZ_CP035385_1_3100239_3099121
Subsystem: GDP-N-formyl-alpha-D-perosamine biosynthesis

1. GDP-mannose 4,6-hydro-lyase (GDP-4-dehydro-6-deoxy-D-mannose-forming), EC 4.2.1.47
   GDP-mannose -> H2O + GDP-4-dehydro-D-rhamnose  (cytosol)
   Genes: NZ_CP035385_1_3100239_3099121
Subsystem: GDP-6-deoxy-D-talose biosynthesis

1. GDP-mannose 4,6-hydro-lyase (GDP-4-dehydro-6-deoxy-D-mannose-forming), EC 4.2.1.47
   GDP-mannose -> H2O + GDP-4-dehydro-D-rhamnose  (cytosol)
   Genes: NZ_CP035385_1_3100239_3099121
Subsystem: GDP-D-perosamine biosynthesis

1. GDP-mannose 4,6-hydro-lyase (GDP-4-dehydro-6-deoxy-D-mannose-forming), EC 4.2.1.47
   GDP-mannose -> H2O + GDP-4-dehydro-D-rhamnose  (cytosol)
   Genes: NZ_CP035385_1_3100239_3099121
Subsystem: GDP-L-colitose biosynthesis

1. GDP-mannose 4,6-hydro-lyase (GDP-4-dehydro-6-deoxy-D-mannose-forming), EC 4.2.1.47
   GDP-mannose -> H2O + GDP-4-dehydro-D-rhamnose  (cytosol)
   Genes: NZ_CP035385_1_3100239_3099121
Subsystem: GDP-mycosamine biosynthesis

1. GDP-mannose 4,6-hydro-lyase (GDP-4-dehydro-6-deoxy-D-mannose-forming), EC 4.2.1.47
   GDP-mannose -> H2O + GDP-4-dehydro-D-rhamnose  (cytosol)
   Genes: NZ_CP035385_1_3100239_3099121
Subsystem: PWY-8225

1. GDPmannose 3,5-epimerase, EC 5.1.3.18
   GDP-mannose <-> GDP-L-galactose  (cytosol)
2. rxn07487, EC 5.1.3.18
   GDP-mannose <-> GDP-L-gulose  (cytosol)
Subsystem: L-ascorbate biosynthesis II (L-gulose pathway)

1. GDPmannose 3,5-epimerase, EC 5.1.3.18
   GDP-mannose <-> GDP-L-galactose  (cytosol)
2. rxn07487, EC 5.1.3.18
   GDP-mannose <-> GDP-L-gulose  (cytosol)
Subsystem: GDP-L-galactose biosynthesis

1. L-Glutamate:L-cysteine gamma-ligase (ADP-forming), EC 6.3.2.2
   ATP + L-Glutamate + L-Cysteine -> Phosphate + H+ + ADP + gamma-Glutamylcysteine  (cytosol)
   Genes: NZ_CP035385_1_1164872_1163754 or NZ_CP035385_1_3635749_3634208
Subsystem: homoglutathione biosynthesis

1. L-Glutamate:L-cysteine gamma-ligase (ADP-forming), EC 6.3.2.2
   ATP + L-Glutamate + L-Cysteine -> Phosphate + H+ + ADP + gamma-Glutamylcysteine  (cytosol)
   Genes: NZ_CP035385_1_1164872_1163754 or NZ_CP035385_1_3635749_3634208
Subsystem: ergothioneine biosynthesis I (bacteria)

1. O3-acetyl-L-serine:hydrogen-sulfide 2-amino-2-carboxyethyltransferase, EC 2.5.1.47
   O-Acetyl-L-serine + H2S -> Acetate + L-Cysteine  (cytosol)
   Genes: NZ_CP035385_1_3371141_3372076 or NZ_CP035385_1_3376790_3376305
Subsystem: L-cysteine biosynthesis VIII (Thermococcus kodakarensis)

1. L-cysteinylglycine dipeptidase, EC 3.4.11.1, 3.4.1.1
   H2O + Cys-Gly -> Glycine + L-Cysteine  (cytosol)
   Genes: NZ_CP035385_1_3417067_3418173 or NZ_CP035385_1_4262719_4264227 or NZ_CP035385_1_886263_884809
2. rxn12003, EC 3.4.11.1, 3.4.1.1
   H2O + R-S-Cysteinylglycine <-> H+ + Glycine + R-S-Alanine  (cytosol)
   Genes: NZ_CP035385_1_3417067_3418173 or NZ_CP035385_1_4262719_4264227
Subsystem: PWY3

1. beta-alanine:2-oxoglutarate aminotransferase, EC 2.6.1.19
   2-Oxoglutarate + beta-Alanine <-> L-Glutamate + 3-Oxopropanoate  (cytosol)
   Genes: NZ_CP035385_1_4484783_4483524
2. 3-hydroxypropionate:NADP+ oxidoreductase, EC 1.1.1.298
   H+ + NADPH + 3-Oxopropanoate -> NADP + Hydracrylic acid  (cytosol)
   Genes: NZ_CP035385_1_1636871_1636287
Subsystem: PWY-8120

1. 5,10-Methylenetetrahydrofolate:glycine hydroxymethyltransferase, EC 2.1.2.1
   H2O + Glycine + 5-10-Methylenetetrahydrofolate <-> L-Serine + Tetrahydrofolate  (cytosol)
   Genes: NZ_CP035385_1_3491802_3490555
2. 5,10-methylenetetrahydromethanopterin:glycine hydroxymethyltransferase, EC 2.1.2.1
   L-Serine + H4MPT -> H2O + Glycine + 5,10-Methylenetetrahydromethanopterin  (cytosol)
   Genes: NZ_CP035385_1_3491802_3490555 Closed in the default model.
Subsystem: glycine biosynthesis I

1. UMP:diphosphate phospho-alpha-D-ribosyltransferase, EC 2.4.2.9
   PRPP + Uracil -> PPi + H+ + UMP  (cytosol)
   Genes: NZ_CP035385_1_3421062_3420439
Subsystem: pyrimidine nucleobases salvage I

1. Anthranilate:CoA ligase (AMP-forming), EC 6.2.1.32
   ATP + CoA + Anthranilate -> PPi + AMP + Anthranilyl-CoA  (cytosol)
2. N-Methylanthranilate:CoA ligase (AMP-forming), EC 6.2.1.32
   ATP + CoA + N-Methylanthranilate -> PPi + AMP + N-Methylanthraniloyl-CoA  (cytosol)
Subsystem: anthranilate degradation III (anaerobic)

1. Anthranilate:CoA ligase (AMP-forming), EC 6.2.1.32
   ATP + CoA + Anthranilate -> PPi + AMP + Anthranilyl-CoA  (cytosol)
2. N-Methylanthranilate:CoA ligase (AMP-forming), EC 6.2.1.32
   ATP + CoA + N-Methylanthranilate -> PPi + AMP + N-Methylanthraniloyl-CoA  (cytosol)
Subsystem: 2-heptyl-3-hydroxy-4(1H)-quinolone biosynthesis

1. Anthranilate:CoA ligase (AMP-forming), EC 6.2.1.32
   ATP + CoA + Anthranilate -> PPi + AMP + Anthranilyl-CoA  (cytosol)
2. N-Methylanthranilate:CoA ligase (AMP-forming), EC 6.2.1.32
   ATP + CoA + N-Methylanthranilate -> PPi + AMP + N-Methylanthraniloyl-CoA  (cytosol)
Subsystem: aurachin RE biosynthesis

1. Anthranilate:CoA ligase (AMP-forming), EC 6.2.1.32
   ATP + CoA + Anthranilate -> PPi + AMP + Anthranilyl-CoA  (cytosol)
2. N-Methylanthranilate:CoA ligase (AMP-forming), EC 6.2.1.32
   ATP + CoA + N-Methylanthranilate -> PPi + AMP + N-Methylanthraniloyl-CoA  (cytosol)
Subsystem: aurachin A, B, C and D biosynthesis

1. chorismate pyruvate-lyase (amino-accepting; anthranilate-forming), EC 4.1.3.27
   NH3 + Chorismate -> H2O + H+ + Pyruvate + Anthranilate  (cytosol)
   Genes: (NZ_CP035385_1_2623160_2624719 or NZ_CP035385_1_2789225_2790550) and NZ_CP035385_1_4397604_4397044
2. Chorismate pyruvate-lyase (amino-accepting), EC 4.1.3.27
   L-Glutamine + Chorismate -> H+ + Pyruvate + L-Glutamate + Anthranilate  (cytosol)
   Genes: (NZ_CP035385_1_2623160_2624719 or NZ_CP035385_1_2789225_2790550) and NZ_CP035385_1_4397604_4397044
Subsystem: acridone alkaloid biosynthesis

1. glycerol:NAD+ 2-oxidoreductase, EC 1.1.1.6
   NAD + Glycerol <-> H+ + NADH + Glycerone  (cytosol)
   Genes: NZ_CP035385_1_4702503_4703603
2. ATP:glycerone phosphotransferase, EC 2.7.1.29
   ATP + Glycerone -> H+ + ADP + Glycerone-phosphate  (cytosol)
   Genes: NZ_CP035385_1_4271061_4269427
Subsystem: glycerol degradation II

1. ATP:choline phosphotransferase, EC 2.7.1.32
   Choline + ATP -> H+ + ADP + Phosphocholine  (cytosol)
   Genes: NZ_CP035385_1_3141569_3140802
Subsystem: prenylated FMNH2 biosynthesis

1. sn-Glycero-3-phosphocholine glycerophosphohydrolase, EC 3.1.4.46
   H2O + Glycerophosphocholine -> H+ + Choline + Glycerol-3-phosphate  (cytosol)
   Genes: NZ_CP035385_1_3250512_3249520
2. sn-Glycero-3-phosphoethanolamine glycerophosphohydrolase, EC 3.1.4.46
   H2O + Glycerophosphoethanolamine -> H+ + Glycerol-3-phosphate + Aminoethanol  (cytosol)
   Genes: NZ_CP035385_1_3250512_3249520
Subsystem: phosphatidylcholine resynthesis via glycerophosphocholine

1. glycerol:NAD+ 2-oxidoreductase, EC 1.1.1.6
   NAD + Glycerol <-> H+ + NADH + Glycerone  (cytosol)
   Genes: NZ_CP035385_1_4702503_4703603
Subsystem: glycerol degradation V

1. Glycerol:NADP+ oxidoreductase, EC 1.1.1.21, 1.1.1.139
   NADP + Glycerol <-> H+ + NADPH + D-Glyceraldehyde  (cytosol)
   Genes: NZ_CP035385_1_4016296_4017114
2. indole-3-ethanol:NADP+ oxidoreductase, EC 1.1.1.2, 1.1.1.191
   NADP + Tryptophol <-> H+ + NADPH + Indoleacetaldehyde  (cytosol)
Subsystem: traumatin and (Z)-3-hexen-1-yl acetate biosynthesis

1. Glycerol:NADP+ oxidoreductase, EC 1.1.1.21, 1.1.1.139
   NADP + Glycerol <-> H+ + NADPH + D-Glyceraldehyde  (cytosol)
   Genes: NZ_CP035385_1_4016296_4017114
2. indole-3-ethanol:NADP+ oxidoreductase, EC 1.1.1.2, 1.1.1.191
   NADP + Tryptophol <-> H+ + NADPH + Indoleacetaldehyde  (cytosol)
Subsystem: erythritol biosynthesis I

1. Glycerol:NADP+ oxidoreductase, EC 1.1.1.21, 1.1.1.139
   NADP + Glycerol <-> H+ + NADPH + D-Glyceraldehyde  (cytosol)
   Genes: NZ_CP035385_1_4016296_4017114
2. indole-3-ethanol:NADP+ oxidoreductase, EC 1.1.1.2, 1.1.1.191
   NADP + Tryptophol <-> H+ + NADPH + Indoleacetaldehyde  (cytosol)
Subsystem: erythritol biosynthesis II

1. ATP:D-ribose-5-phosphate diphosphotransferase, EC 2.7.6.1
   ATP + ribose-5-phosphate -> H+ + AMP + PRPP  (cytosol)
   Genes: NZ_CP035385_1_2696045_2696989
2. ATP:D-ribose-5-phosphate diphosphotransferase, EC 2.7.6.1
   ATP + alpha-D-Ribose 5-phosphate -> H+ + AMP + PRPP  (cytosol)
   Genes: NZ_CP035385_1_2696045_2696989
Subsystem: PRPP biosynthesis

1. ATP:2-dehydro-3-deoxy-galactonokinase, EC 2.7.1.178, 2.7.1.58
   ATP + 2-Dehydro-3-deoxy-D-galactonate -> H+ + ADP + 2-Dehydro-3-deoxy-D-galactonate 6-phosphate  (cytosol)
   Genes: NZ_CP035385_1_11260_12135
2. 2-dehydro-3-deoxy-D-galactonate-6-phosphate D-glyceraldehyde-3-phosphate-lyase (pyruvate-forming), EC 4.1.2.55, 4.1.2.21
   2-Dehydro-3-deoxy-D-galactonate 6-phosphate <-> Pyruvate + Glyceraldehyde3-phosphate  (cytosol)
   Genes: NZ_CP035385_1_12122_12736 or NZ_CP035385_1_2836619_2835984
Subsystem: L-glucose degradation

1. D-tagatose 1,6-bisphosphate D-glyceraldehyde-3-phosphate-lyase (glycerone-phosphate-forming), EC 4.1.2.40
   D-Tagatose 1,6-biphosphate <-> Glycerone-phosphate + Glyceraldehyde3-phosphate  (cytosol)
   Genes: NZ_CP035385_1_4188774_4190048 and NZ_CP035385_1_4195206_4196057
Subsystem: D-tagatose degradation

1. L-Citrulline:L-aspartate ligase (AMP-forming), EC 6.3.4.5
   ATP + Citrulline + L-Aspartate -> PPi + 2 H+ + AMP + L-Argininosuccinate  (cytosol)
   Genes: NZ_CP035385_1_4226988_4228319
2. 2-(Nomega-L-arginino)succinate arginine-lyase (fumarate-forming), EC 4.3.2.1
   L-Argininosuccinate <-> Fumarate + L-Arginine  (cytosol)
   Genes: NZ_CP035385_1_4694773_4693406
Subsystem: canavanine biosynthesis

1. ATP:inosine 5'-phosphotransferase, EC 2.7.1.73
   ATP + Inosine -> H+ + ADP + IMP  (cytosol)
   Genes: NZ_CP035385_1_1089382_1090683
2. ATP:guanosine 5'-phosphotransferase, EC 2.7.1.73
   ATP + Guanosine -> H+ + ADP + GMP  (cytosol)
   Genes: NZ_CP035385_1_1089382_1090683
Subsystem: guanine and guanosine salvage III

1. Butanoate:CoA ligase (AMP-forming), EC 6.2.1.3
   ATP + CoA + Butyrate -> PPi + H+ + AMP + Butyryl-CoA  (cytosol)
Subsystem: cannabinoid biosynthesis

1. Butanoyl-CoA:acetate CoA-transferase, EC 2.8.3.8
   Acetate + Butyryl-CoA <-> Acetyl-CoA + Butyrate  (cytosol)
Subsystem: AC-BUT-COATRANS

1. Nicotinamide amidohydrolase, EC 3.5.1.19
   H2O + Nicotinamide -> NH3 + Niacin  (cytosol)
   Genes: NZ_CP035385_1_1898198_1897560
Subsystem: aldoxime degradation

1. 4-hydroxybenzaldehyde:NAD+ oxidoreductase, EC 1.2.1.28
   H2O + NAD + p-Hydroxybenzaldehyde <-> 2 H+ + NADH + 4-Hydroxybenzoate  (cytosol)
   Genes: NZ_CP035385_1_1187028_1185559 or NZ_CP035385_1_2208910_2210385 or NZ_CP035385_1_2338123_2339532 or NZ_CP035385_1_3870163_3868730 or NZ_CP035385_1_4301117_4299681 or NZ_CP035385_1_4646031_4644496 or NZ_CP035385_1_571701_573122 or NZ_CP035385_1_590638_589175
2. 3-hydroxybenzaldehyde:NAD+ oxidoreductase, EC 1.2.1.28
   H2O + NAD + 3-Hydroxybenzaldehyde <-> 2 H+ + NADH + 3-Hydroxybenzoate  (cytosol)
   Genes: NZ_CP035385_1_1187028_1185559 or NZ_CP035385_1_2208910_2210385 or NZ_CP035385_1_2338123_2339532 or NZ_CP035385_1_3870163_3868730 or NZ_CP035385_1_4301117_4299681 or NZ_CP035385_1_4646031_4644496 or NZ_CP035385_1_571701_573122 or NZ_CP035385_1_590638_589175
Subsystem: 4-hydroxybenzoate biosynthesis IV (plants)

1. 4-hydroxybenzoate,NADPH:oxygen oxidoreductase (3-hydroxylating), EC 1.14.13.2
   H+ + O2 + NADPH + 4-Hydroxybenzoate -> H2O + NADP + Protocatechuate  (cytosol)
Subsystem: 4-chlorobenzoate degradation

1. 4-hydroxybenzoate,NADPH:oxygen oxidoreductase (3-hydroxylating), EC 1.14.13.2
   H+ + O2 + NADPH + 4-Hydroxybenzoate -> H2O + NADP + Protocatechuate  (cytosol)
Subsystem: 4-methylphenol degradation to protocatechuate

1. 4-hydroxybenzoate,NADPH:oxygen oxidoreductase (3-hydroxylating), EC 1.14.13.2
   H+ + O2 + NADPH + 4-Hydroxybenzoate -> H2O + NADP + Protocatechuate  (cytosol)
Subsystem: bisphenol A degradation

1. chorismate pyruvate-lyase (4-hydroxybenzoate-forming), EC 4.1.3.40
   Chorismate -> Pyruvate + 4-Hydroxybenzoate  (cytosol)
   Genes: NZ_CP035385_1_312026_312520
2. 4-hydroxybenzoate,NADPH:oxygen oxidoreductase (3-hydroxylating), EC 1.14.13.2
   H+ + O2 + NADPH + 4-Hydroxybenzoate -> H2O + NADP + Protocatechuate  (cytosol)
Subsystem: polybrominated dihydroxylated diphenyl ethers biosynthesis

1. chorismate pyruvate-lyase (4-hydroxybenzoate-forming), EC 4.1.3.40
   Chorismate -> Pyruvate + 4-Hydroxybenzoate  (cytosol)
   Genes: NZ_CP035385_1_312026_312520
2. 4-hydroxybenzoate,NADPH:oxygen oxidoreductase (3-hydroxylating), EC 1.14.13.2
   H+ + O2 + NADPH + 4-Hydroxybenzoate -> H2O + NADP + Protocatechuate  (cytosol)
Subsystem: spongiadioxin C biosynthesis

1. 4-Hydroxybenzoate:CoA ligase (AMP-forming), EC 6.2.1.27
   ATP + CoA + 4-Hydroxybenzoate -> PPi + AMP + 4-Hydroxybenzoyl-CoA  (cytosol)
Subsystem: phenol degradation II (anaerobic)